# Cardiolipin Biosynthesis CL(i-13:0/i-22:0/i-18:0/a-21:0) (SMP0060398, PW061348)

Organism: Homo sapiens
Category: Disease

## Summary
Cardiolipin (CL) is an important component of the inner mitochondrial membrane where it constitutes about 20% of the total lipid composition. It is essential for the optimal function of numerous enzymes that are involved in mitochondrial energy metabolism. (Wikipedia) Cardiolipin biosynthesis occurs mainly in the mitochondria, but there also exists an alternative synthesis route for CDP-diacylglycerol that takes place in the endoplasmic reticulum. This second route may supplement this pathway. All membrane-localized enzymes are coloured dark green in the image. First, dihydroxyacetone phosphate (or glycerone phosphate) from glycolysis is used by the cytosolic enzyme glycerol-3-phosphate dehydrogenase [NAD(+)] to synthesize sn-glycerol 3-phosphate. Second, the mitochondrial outer membrane enzyme glycerol-3-phosphate acyltransferase esterifies an acyl-group to the sn-1 position of sn-glycerol 3-phosphate to form 1-acyl-sn-glycerol 3-phosphate (lysophosphatidic acid or LPA). Third, the enzyme 1-acyl-sn-glycerol-3-phosphate acyltransferase converts LPA into phosphatidic acid (PA or 1,2-diacyl-sn-glycerol 3-phosphate) by esterifying an acyl-group to the sn-2 position of the glycerol backbone. PA is then transferred to the inner mitochondrial membrane to continue cardiolipin synthesis. Fourth, magnesium-dependent phosphatidate cytidylyltransferase catalyzes the conversion of PA into CDP-diacylglycerol. Fifth, CDP-diacylglycerol--glycerol-3-phosphate 3-phosphatidyltransferase synthesizes phosphatidylglycerophosphate (PGP). Sixth, phosphatidylglycerophosphatase and protein-tyrosine phosphatase dephosphorylates PGP to form phosphatidylglycerol (PG). Last, cardiolipin synthase catalyzes the synthesis of cardiolipin by transferring a phosphatidyl group from a second CDP-diacylglycerol to PG. It requires a divalent metal cation cofactor. Newly synthesized cardiolipins undergo remodeling, a process carried out by the enzyme tafazzin. A mutated tafazzin gene disrupts this post-synthetic remodeling and causes Barth syndrome (BTHS), an X-linked human disease (PMID: 16973164). BTHS patients seem to lack acyl specificity and consequently, many potential cardiolipin species can exist (PMID: 16226238).

## Proteins
Phosphatidate cytidylyltransferase 2 (CDS2, O95674); Cardiolipin synthase (CRLS1, Q9UJA2); CDP-diacylglycerol--glycerol-3-phosphate 3-phosphatidyltransferase, mitochondrial (PGS1, Q32NB8); Glycerol-3-phosphate acyltransferase 1, mitochondrial (GPAM, Q9HCL2); Glycerol-3-phosphate dehydrogenase [NAD(+)], cytoplasmic (GPD1, P21695); Phosphatidylglycerophosphatase and protein-tyrosine phosphatase 1 (PTPMT1, Q8WUK0); 1-acyl-sn-glycerol-3-phosphate acyltransferase epsilon (AGPAT5, Q9NUQ2)

## Metabolites
CDP-DG(i-13:0/i-22:0); CDP-DG(i-18:0/a-21:0); CL(i-13:0/i-22:0/i-18:0/a-21:0); Coenzyme A; Cytidine monophosphate; Cytidine triphosphate; Dihydroxyacetone phosphate; Glycerol 3-phosphate; Hydrogen Ion; Isodocosanoyl-CoA; Isotridecanoyl-CoA; LPA(i-13:0/0:0); NAD; NADH; PA(i-13:0/i-22:0); PG(i-13:0/i-22:0); PGP(i-13:0/i-22:0); Phosphate; Pyrophosphate; Water

## Reactions
1. NADH + Dihydroxyacetone phosphate + Hydrogen Ion => NAD + Glycerol 3-phosphate; catalysed by Glycerol-3-phosphate dehydrogenase [NAD(+)], cytoplasmic (GPD1)
2. Isotridecanoyl-CoA + Glycerol 3-phosphate => Coenzyme A + LPA(i-13:0/0:0); catalysed by Glycerol-3-phosphate acyltransferase 1, mitochondrial (GPAM)
3. LPA(i-13:0/0:0) + Isodocosanoyl-CoA => Coenzyme A + PA(i-13:0/i-22:0); catalysed by 1-acyl-sn-glycerol-3-phosphate acyltransferase epsilon (AGPAT5)
4. Cytidine triphosphate + PA(i-13:0/i-22:0) => CDP-DG(i-13:0/i-22:0) + Pyrophosphate; catalysed by Phosphatidate cytidylyltransferase 2 (CDS2); EC 2.7.7.41
5. CDP-DG(i-13:0/i-22:0) + Glycerol 3-phosphate => Cytidine monophosphate + PGP(i-13:0/i-22:0); catalysed by CDP-diacylglycerol--glycerol-3-phosphate 3-phosphatidyltransferase, mitochondrial (PGS1); EC 2.7.8.5
6. Water + PGP(i-13:0/i-22:0) => PG(i-13:0/i-22:0) + Phosphate; catalysed by Phosphatidylglycerophosphatase and protein-tyrosine phosphatase 1 (PTPMT1)
7. CDP-DG(i-18:0/a-21:0) + PG(i-13:0/i-22:0) => Cytidine monophosphate + CL(i-13:0/i-22:0/i-18:0/a-21:0); catalysed by Cardiolipin synthase (CRLS1)

## Linked pathways
Glycolysis via Dihydroxyacetone phosphate

## References
PMID 16678169, PMID 21173190, PMID 22409430, PMID 18238778, PMID 16460752, PMID 24549054, PMID 7772607, PMID 14702039, PMID 17974005